Nucleotide Salvage Pathway in Saccharomyces cerevisiae S288C
Subsystem of Results_151015_negative_control_0.25_iMM904_NADcorrected_1127_FTHFLm_g_m_n_c (tlawrence3/Tasmanian-Devil), a genome-scale metabolic model of Saccharomyces cerevisiae S288C. It holds 35 reactions and 17 genes.
The model file names no subsystems; reactions are grouped by the subsystem or pathway that their identifiers have in BiGG, VMH, KEGG or MetaCyc, so a group may be only a fragment of its pathway.

1. Adentylate kinase (ITP)
   ITP <-> IDP  (cytosol)
   Genes: ADK1

2. AMP nucleosidase, EC 3.2.2.4
   AMP -> Adenine + alpha D Ribose 5 phosphate  (cytosol)
   Genes: AMD1 or YBR284W or YJL070C

3. Adenine deaminase, EC 3.5.4.2
   Adenine -> Hypoxanthine  (cytosol)
   Genes: AAH1

4. Purine-nucleoside phosphorylase (Inosine), EC 2.4.2.1, 2.4.2.15
   Inosine <-> Hypoxanthine + alpha D Ribose 1 phosphate  (cytosol)
   Genes: PNP1

5. Purine-nucleoside phosphorylase (Adenosine), EC 2.4.2.1
   Adenosine <-> Adenine + alpha D Ribose 1 phosphate  (cytosol)
   Genes: PNP1

6. Purine-nucleoside phosphorylase (Guanosine), EC 2.4.2.1, 2.4.2.15
   Guanosine <-> Guanine + alpha D Ribose 1 phosphate  (cytosol)
   Genes: PNP1

7. Purine-nucleoside phosphorylase (Xanthosine), EC 2.4.2.-, 2.4.2.1
   Xanthosine <-> alpha D Ribose 1 phosphate + Xanthine  (cytosol)
   Genes: PNP1

8. Pyrimidine-nucleoside phosphorylase (uracil), EC 2.4.2.2, 2.4.2.3
   Uridine <-> alpha D Ribose 1 phosphate + Uracil  (cytosol)

9. Deoxyuridine phosphorylase, EC 2.4.2.1, 2.4.2.2, 2.4.2.3
   Deoxyuridine <-> 2 Deoxy D ribose 1 phosphate + Uracil  (cytosol)
   Genes: PNP1

10. Thymidine phosphorylase, EC 2.4.2.2, 2.4.2.4
   Thymidine <-> 2 Deoxy D ribose 1 phosphate + Thymine  (cytosol)
   Genes: PNP1

11. Xanthine phosphoribosyltransferase, EC 2.4.2.22, 2.4.2.8
   5 Phospho alpha D ribose 1 diphosphate + Xanthine -> Xanthosine 5 phosphate  (cytosol)
   Genes: XPT1

12. 5'-nucleotidase (XMP), EC 3.1.3.5
   Xanthosine 5 phosphate -> Xanthosine  (cytosol)

13. CMP nucleosidase, EC 3.2.2.10
   CMP -> Cytosine + alpha D Ribose 5 phosphate  (cytosol)

14. Cytosine deaminase, EC 3.5.4.1
   Cytosine -> Uracil  (cytosol)
   Genes: FCY1

15. 5'-nucleotidase (dCMP), EC 3.1.3.5, 3.1.3.89
   CMP -> Deoxycytidine  (cytosol)

16. Deoxycytidine deaminase, EC 3.5.4.5
   Deoxycytidine -> Deoxyuridine  (cytosol)
   Genes: CDD1

17. Deoxyuridine kinase (ATP:Deoxyuridine), EC 2.7.1.145, 2.7.1.21
   Deoxyuridine -> UMP  (cytosol)

18. 5'-nucleotidase (dUMP), EC 3.1.3.5, 3.1.3.89
   UMP -> Deoxyuridine  (cytosol)

19. 5'-nucleotidase (UMP), EC 3.1.3.5
   UMP -> Uridine  (cytosol)
   Genes: SDT1

20. Thymidylate synthase, EC 2.1.1.45
   5 10 Methylenetetrahydrofolate + UMP -> 7 8 Dihydrofolate + dTMP  (cytosol)
   Genes: CDC21

21. 5'-nucleotidase (dTMP), EC 3.1.3.35, 3.1.3.5, 3.1.3.89
   dTMP -> Thymidine  (cytosol)

22. Thymidine kinase (ATP:thymidine), EC 2.7.1.145, 2.7.1.21
   Thymidine -> dTMP  (cytosol)

23. 5'-nucleotidase (CMP), EC 3.1.3.5, 3.1.3.91
   CMP -> Cytidine  (cytosol)
   Genes: SDT1

24. Cytidine deaminase, EC 3.5.4.5
   Cytidine -> Uridine  (cytosol)
   Genes: CDD1

25. 5'-nucleotidase (dAMP), EC 3.1.3.5, 3.1.3.89
   AMP -> Deoxyadenosine  (cytosol)

26. 5'-nucleotidase (AMP), EC 3.1.3.5
   AMP -> Adenosine  (cytosol)

27. Adenosine deaminase, EC 3.5.4.4
   Adenosine -> Inosine  (cytosol)
   Genes: AAH1

28. Insosine kinase, EC 2.7.1.73
   Inosine -> IMP  (cytosol)

29. 5'-nucleotidase (IMP), EC 3.1.3.5, 3.1.3.99
   IMP -> Inosine  (cytosol)
   Genes: ISN1

30. Adenosine kinase, EC 2.7.1.20, 2.7.1.74
   Adenosine -> AMP  (cytosol)
   Genes: ADO1

31. Ribonucleoside-diphosphate reductase (UDP), EC 1.17.4.1
   Reduced_thioredoxin -> Oxidized_thioredoxin  (cytosol)
   Genes: ((RNR1 and RNR2) and TRX1) or ((RNR1 and RNR2) and TRX2)

32. Ribonucleoside triphosphate reductase  GTP, EC 1.17.4.2
   Reduced_thioredoxin -> Oxidized_thioredoxin  (cytosol)
   Genes: TRX1 or TRX2

33. Guanosine kinase, EC 2.7.1.73
   Guanosine -> GMP  (cytosol)

34. 5'-nucleotidase (dGMP), EC 3.1.3.5, 3.1.3.89
   GMP -> Deoxyguanosine  (cytosol)

35. 5'-nucleotidase (GMP), EC 3.1.3.5
   GMP -> Guanosine  (cytosol)